Nitrotoluene degradation in Yersinia pestis A1122
Subsystem of Path2Models BMID000000140738, a genome-scale metabolic model of Yersinia pestis A1122. It holds 3 reactions and 1 gene.
The model assigns no subsystems; reactions are grouped by the KEGG pathway of their KEGG reaction, so a group may be only a fragment of its pathway. Arrows are two-way because the pipeline did not curate directions.

1. R08042, EC 1.-.-.-
   H2O + 2-hydroxylamino-4,6-dinitrotoluene + 2 NAD(+) <=> 2 H(+) + 2 NADH(2-) + 2,4,6-trinitrotoluene  (intracellular)
   Genes: A1122_14245
   KEGG R08042

2. R08017, EC 1.-.-.-
   2 H(+) + 2 NADH(2-) + 2,4,6-trinitrotoluene <=> 4-hydroxylamino-2,6-dinitrotoluene + H2O + 2 NAD(+)  (intracellular)
   Genes: A1122_14245
   KEGG R08017

3. R08014, EC 1.-.-.-, 1.7.1.-
   2 H(+) + 2,4,6-trinitrotoluene + 2 NADPH <=> 4-hydroxylamino-2,6-dinitrotoluene + H2O + 2 NADP(+)  (intracellular)
   Genes: A1122_14245
   KEGG R08014